Glycerolipid metabolism in Actinomyces urogenitalis
Subsystem of 103621.21 (emmamglass/ProbioticsAndWomensHealth), a genome-scale metabolic model of Actinomyces urogenitalis. It holds 7 reactions and 15 genes.
The model file names no subsystems; reactions are grouped by the subsystem or pathway that their identifiers have in BiGG, VMH, KEGG or MetaCyc, so a group may be only a fragment of its pathway.
Identifiers like avc:NCTC10951_00363 are KEGG genes, often of other species, which seem to stand in for this genome's matching genes.

reaction | equation | compartment | EC | gene rule | PMID
Digalactosyl-diacylglycerol galactohydrolase | 2,3-Di-O-acyl-1-O-(6-O-alpha-D-galactosyl-beta-D-galactosyl)-D- glycerol + H2O <=> MGDG + alpha-D-Galactose | cytosol | 3.2.1.22 | avc:NCTC10951_00363 or ard:AXF14_00895 | -
Monoacylglycerol Acylhydrolase | Glyceride + H2O <=> Carboxylic acid + H+ + Glycerol | cytosol | 3.1.1.23, 3.1.1.79 | tra:Trad_1870 or req:REQ_42200 | -
ATP:glycerol 3-phosphotransferase | ATP + Glycerol <=> ADP + H+ + Glycerol-3-phosphate | cytosol | 2.7.1.30 | ard:AXF14_06890 | -
Sn-Glycerol-3-Phosphate Phosphohydrolase | Glycerol-3-phosphate + H2O => Glycerol + Phosphate | cytosol | 3.1.3.21 | ard:AXF14_09510 or mcu:HMPREF0573_11895 or jte:ASJ30_01335 | -
Phosphatidylglycerol:Membrane-Derived-Oligosaccharide-D-Glucose Glycerophosphotransferase | Diglucosyl-diacylglycerol + Phosphatidylglycerol <=> Glycerophosphoglycoglycerolipid + 1,2-Diacyl-sn-glycerol | cytosol | 2.7.8.20 | orn:DV701_17895 or tur:AT726_09945 | -
ATP:1,2-diacylglycerol 3-phosphotransferase | 1,2-Diacyl-sn-glycerol + ATP <=> 1,2-diacyl-sn-glycerol 3-phosphate + ADP + H+ | cytosol | 2.7.1.107 | apr:Apre_0330 or ahw:NCTC11636_01894 or air:NCTC12972_00836 or acq:AM609_14945 | -
ATP:glycerone phosphotransferase | ATP + Glycerone <=> ADP + H+ + Glycerone-phosphate | cytosol | 2.7.1.29 | bfa:Bfae_29810 | -